Glycerophospholipid metabolism in an organism or community that the file does not name
Subsystem of SRR9220207.asm1 (Gibbons-Lab/2021_microbiome_course_data), a genome-scale metabolic model of an organism or community that the file does not name. It holds 95 reactions and 17 genes.
The model file names no subsystems; reactions are grouped by the subsystem or pathway that their identifiers have in BiGG, VMH, KEGG or MetaCyc, so a group may be only a fragment of its pathway.

1. Acyl-(acyl carrier protein):phosphate acyltransferase (C12:0)
   Dodecanoyl-ACP (n-C12:0ACP) + H+ + Phosphate => Acyl carrier protein + Dodecanoly-phosphate (n-C12:0)  (cytosol)
   Genes: k141_137_35 or (k141_137_34 and k141_137_35)
   MetaNetX MNXR95395

2. Acyl-phosphate:glycerol-3-phosphate acyltransferase (C12:0)
   Dodecanoly-phosphate (n-C12:0) + Glycerol 3-phosphate => 1-dodecanoyl-sn-glycerol 3-phosphate + H+ + Phosphate  (cytosol)
   Genes: k141_158_41
   MetaNetX MNXR95869

3. 1-tetradecanoyl-sn-glycerol 3-phosphate O-acyltransferase (n-C12:0), EC 2.3.1.51
   1-dodecanoyl-sn-glycerol 3-phosphate + Dodecanoyl-ACP (n-C12:0ACP) => Acyl carrier protein + 1,2-didodecanoyl-sn-glycerol 3-phosphate  (cytosol)
   MetaNetX MNXR95558

4. CDP-diacylglycerol synthetase (n-C12:0), EC 2.7.7.41
   CTP + H+ + 1,2-didodecanoyl-sn-glycerol 3-phosphate => CDP-1,2-didodecanoylglycerol + Diphosphate  (cytosol)
   Genes: k141_111_31 or k141_81_27
   MetaNetX MNXR97154

5. Phosphatidylglycerol synthase (n-C12:0), EC 2.7.8.5
   CDP-1,2-didodecanoylglycerol + Glycerol 3-phosphate => CMP + H+ + Phosphatidylglycerophosphate (didodecanoyl, n-C12:0)  (cytosol)
   Genes: k141_125_79 or k141_153_36
   MetaNetX MNXR102589

6. Phosphatidylglycerol phosphate phosphatase (n-C14:0), EC 3.1.3.27
   H2O + Phosphatidylglycerophosphate (didodecanoyl, n-C12:0) => Phosphatidylglycerol (didodecanoyl, n-C12:0) + Phosphate  (cytosol)
   MetaNetX MNXR102560

7. Phosphatidylserine syntase (n-C12:0), EC 2.7.8.8
   CDP-1,2-didodecanoylglycerol + L-Serine => CMP + H+ + Phosphatidylserine (didodecanoyl, n-C12:0)  (cytosol)
   MetaNetX MNXR103266

8. Phosphatidylserine decarboxylase (n-C12:0), EC 4.1.1.65
   H+ + Phosphatidylserine (didodecanoyl, n-C12:0) => CO2 + Phosphatidylethanolamine (didodecanoyl, n-C12:0)  (cytosol)
   MetaNetX MNXR103229

9. Acyl-(acyl carrier protein):phosphate acyltransferase (C14:1)
   H+ + Phosphate + Cis-tetradec-7-enoyl-[acyl-carrier protein] (n-C14:1) => Acyl carrier protein + Tetradecanoyl-phosphate (n-C14:1)  (cytosol)
   Genes: k141_137_35 or (k141_137_34 and k141_137_35)
   MetaNetX MNXR95397

10. Acyl-phosphate:glycerol-3-phosphate acyltransferase (C14:1)
   Glycerol 3-phosphate + Tetradecanoyl-phosphate (n-C14:1) => 1-tetradec-7-enoyl-sn-glycerol 3-phosphate + H+ + Phosphate  (cytosol)
   Genes: k141_158_41
   MetaNetX MNXR95871

11. 1-tetradec-7-enoyl-sn-glycerol 3-phosphate O-acyltransferase (n-C14:1), EC 2.3.1.51
   1-tetradec-7-enoyl-sn-glycerol 3-phosphate + Cis-tetradec-7-enoyl-[acyl-carrier protein] (n-C14:1) => Acyl carrier protein + 1,2-ditetradec-7-enoyl-sn-glycerol 3-phosphate  (cytosol)
   MetaNetX MNXR95560

12. CDP-diacylglycerol synthetase (n-C14:1), EC 2.7.7.41
   CTP + H+ + 1,2-ditetradec-7-enoyl-sn-glycerol 3-phosphate => CDP-1,2-ditetradec-7-enoylglycerol + Diphosphate  (cytosol)
   Genes: k141_81_27
   MetaNetX MNXR97156

13. Phosphatidylglycerol synthase (n-C14:1)
   CDP-1,2-ditetradec-7-enoylglycerol + Glycerol 3-phosphate => CMP + H+ + Phosphatidylglycerophosphate (ditetradec-7-enoyl, n-C14:1)  (cytosol)
   Genes: k141_125_79 or k141_153_36
   MetaNetX MNXR102591

14. Phosphatidylglycerol phosphate phosphatase (n-C14:1)
   H2O + Phosphatidylglycerophosphate (ditetradec-7-enoyl, n-C14:1) => Phosphatidylglycerol (ditetradec-7-enoyl, n-C14:1) + Phosphate  (cytosol)
   MetaNetX MNXR102562

15. Acyl-(acyl carrier protein):phosphate acyltransferase (C16:1)
   H+ + Cis-hexadec-9-enoyl-[acyl-carrier protein] (n-C16:1) + Phosphate => Acyl carrier protein + Hexadecanoyl-phosphate (n-C16:1)  (cytosol)
   Genes: k141_137_35 or (k141_137_34 and k141_137_35)
   MetaNetX MNXR95399

16. Acyl-phosphate:glycerol-3-phosphate acyltransferase (C16:1)
   Glycerol 3-phosphate + Hexadecanoyl-phosphate (n-C16:1) => 1-hexadec-9-enoyl-sn-glycerol 3-phosphate + H+ + Phosphate  (cytosol)
   Genes: k141_158_41
   MetaNetX MNXR95873

17. 1-hexadec-7-enoyl-sn-glycerol 3-phosphate O-acyltransferase (n-C16:1), EC 2.3.1.51
   1-hexadec-9-enoyl-sn-glycerol 3-phosphate + Cis-hexadec-9-enoyl-[acyl-carrier protein] (n-C16:1) => Acyl carrier protein + 1,2-dihexadec-9-enoyl-sn-glycerol 3-phosphate  (cytosol)
   MetaNetX MNXR95564

18. CDP-diacylglycerol synthetase (n-C16:1), EC 2.7.7.41
   CTP + H+ + 1,2-dihexadec-9-enoyl-sn-glycerol 3-phosphate => CDP-1,2-dihexadec-9-enoylglycerol + Diphosphate  (cytosol)
   Genes: k141_111_31 or k141_81_27
   MetaNetX MNXR97159

19. Phosphatidylglycerol synthase (n-C16:1), EC 2.7.8.5
   CDP-1,2-dihexadec-9-enoylglycerol + Glycerol 3-phosphate => CMP + H+ + Phosphatidylglycerophosphate (dihexadec-9-enoyl, n-C16:1)  (cytosol)
   Genes: k141_125_79 or k141_153_36
   MetaNetX MNXR102594

20. Phosphatidylglycerol phosphate phosphatase (n-C16:1), EC 3.1.3.27
   H2O + Phosphatidylglycerophosphate (dihexadec-9-enoyl, n-C16:1) => Phosphatidylglycerol (dihexadec-9-enoyl, n-C16:1) + Phosphate  (cytosol)
   MetaNetX MNXR102565

21. Aldose reductase (acetol)
   Acetol cytosol + H+ + NADH => (R)-Propane-1,2-diol + NAD+  (cytosol)
   Genes: k141_98_13
   MetaNetX MNXR95790

22. Diacylglycerol kinase (n-C12:0)
   1,2-Diacyl-sn-glycerol (didodecanoyl, n-C12:0) + ATP => ADP + H+ + 1,2-didodecanoyl-sn-glycerol 3-phosphate  (cytosol)
   Genes: k141_109_24
   MetaNetX MNXR97091

23. Diacylglycerol kinase (n-C14:0)
   1,2-Diacyl-sn-glycerol (ditetradecanoyl, n-C14:0) + ATP => ADP + H+ + 1,2-ditetradecanoyl-sn-glycerol 3-phosphate  (cytosol)
   Genes: k141_109_24
   MetaNetX MNXR97092

24. CDP-diacylglycerol synthetase (n-C14:0), EC 2.7.7.41
   CTP + H+ + 1,2-ditetradecanoyl-sn-glycerol 3-phosphate => CDP-1,2-ditetradecanoylglycerol + Diphosphate  (cytosol)
   Genes: k141_111_31 or k141_81_27
   MetaNetX MNXR97155

25. Phosphatidylglycerol synthase (n-C14:0)
   CDP-1,2-ditetradecanoylglycerol + Glycerol 3-phosphate => CMP + H+ + Phosphatidylglycerophosphate (ditetradecanoyl, n-C14:0)  (cytosol)
   Genes: k141_125_79 or k141_153_36
   MetaNetX MNXR102590

26. Phosphatidylglycerol phosphate phosphatase (n-C14:0)
   H2O + Phosphatidylglycerophosphate (ditetradecanoyl, n-C14:0) => Phosphatidylglycerol (ditetradecanoyl, n-C14:0) + Phosphate  (cytosol)
   MetaNetX MNXR102561

27. Diacylglycerol kinase (n-C14:1)
   1,2-Diacyl-sn-glycerol (ditetradec-7-enoyl, n-C14:1) + ATP => ADP + H+ + 1,2-ditetradec-7-enoyl-sn-glycerol 3-phosphate  (cytosol)
   Genes: k141_109_24
   MetaNetX MNXR97093

28. Diacylglycerol kinase (n-C16:0), EC 2.7.1.107
   1,2-Diacyl-sn-glycerol (dihexadecanoyl, n-C16:0) + ATP => ADP + H+ + 1,2-dihexadecanoyl-sn-glycerol 3-phosphate  (cytosol)
   Genes: k141_109_24
   MetaNetX MNXR97094

29. CDP-diacylglycerol synthetase (n-C16:0), EC 2.7.7.41
   CTP + H+ + 1,2-dihexadecanoyl-sn-glycerol 3-phosphate => CDP-1,2-dihexadecanoylglycerol + Diphosphate  (cytosol)
   Genes: k141_111_31 or k141_81_27
   MetaNetX MNXR97157

30. Phosphatidylglycerol synthase (n-C16:0), EC 2.7.8.5
   CDP-1,2-dihexadecanoylglycerol + Glycerol 3-phosphate => CMP + H+ + Phosphatidylglycerophosphate (dihexadecanoyl, n-C16:0)  (cytosol)
   Genes: k141_125_79 or k141_153_36
   MetaNetX MNXR102592

31. Phosphatidylglycerol phosphate phosphatase (n-C16:0), EC 3.1.3.27
   H2O + Phosphatidylglycerophosphate (dihexadecanoyl, n-C16:0) => Phosphatidylglycerol (dihexadecanoyl, n-C16:0) + Phosphate  (cytosol)
   Genes: k141_37_11
   MetaNetX MNXR102563

32. Cardiolipin synthase (n-C16:0)
   2 Phosphatidylglycerol (dihexadecanoyl, n-C16:0) <=> Cardiolipin (tetrahexadecanoyl, n-C16:0) + Glycerol  (cytosol)
   Genes: k141_40_22
   MetaNetX MNXR96784

33. Diacylglycerol kinase (n-C16:1)
   1,2-Diacyl-sn-glycerol (dihexadec-9-enoyl, n-C16:1) + ATP => ADP + H+ + 1,2-dihexadec-9-enoyl-sn-glycerol 3-phosphate  (cytosol)
   Genes: k141_109_24
   MetaNetX MNXR97097

34. Diacylglycerol kinase (n-C18:0)
   1,2-Diacyl-sn-glycerol (dioctadecanoyl, n-C18:0) + ATP => ADP + H+ + 1,2-dioctadecanoyl-sn-glycerol 3-phosphate  (cytosol)
   Genes: k141_109_24
   MetaNetX MNXR97098

35. CDP-diacylglycerol synthetase (n-C18:0), EC 2.7.7.41
   CTP + H+ + 1,2-dioctadecanoyl-sn-glycerol 3-phosphate => CDP-1,2-dioctadecanoylglycerol + Diphosphate  (cytosol)
   Genes: k141_111_31 or k141_81_27
   MetaNetX MNXR97160

36. Phosphatidylglycerol synthase (n-C18:0), EC 2.7.8.5
   CDP-1,2-dioctadecanoylglycerol + Glycerol 3-phosphate => CMP + H+ + Phosphatidylglycerophosphate (dioctadecanoyl, n-C18:0)  (cytosol)
   Genes: k141_125_79 or k141_153_36
   MetaNetX MNXR102595

37. Phosphatidylglycerol phosphate phosphatase (n-C18:0), EC 3.1.3.27
   H2O + Phosphatidylglycerophosphate (dioctadecanoyl, n-C18:0) => Phosphatidylglycerol (dioctadecanoyl, n-C18:0) + Phosphate  (cytosol)
   MetaNetX MNXR102566

38. Diacylglycerol kinase (n-C18:1)
   1,2-Diacyl-sn-glycerol (dioctadec-11-enoyl, n-C18:1) + ATP => ADP + H+ + 1,2-dioctadec-11-enoyl-sn-glycerol 3-phosphate  (cytosol)
   Genes: k141_109_24
   MetaNetX MNXR97100

39. CDP-diacylglycerol synthetase (n-C18:1), EC 2.7.7.41
   CTP + H+ + 1,2-dioctadec-11-enoyl-sn-glycerol 3-phosphate => CDP-1,2-dioctadec-11-enoylglycerol + Diphosphate  (cytosol)
   Genes: k141_111_31 or k141_81_27
   MetaNetX MNXR97161

40. Phosphatidylglycerol synthase (n-C18:1), EC 2.7.8.5
   CDP-1,2-dioctadec-11-enoylglycerol + Glycerol 3-phosphate => CMP + H+ + Phosphatidylglycerophosphate (dioctadec-11-enoyl, n-C18:1)  (cytosol)
   Genes: k141_125_79 or k141_153_36
   MetaNetX MNXR102596

41. Phosphatidylglycerol phosphate phosphatase (n-C18:1), EC 3.1.3.27
   H2O + Phosphatidylglycerophosphate (dioctadec-11-enoyl, n-C18:1) => Phosphatidylglycerol (dioctadec-11-enoyl, n-C18:1) + Phosphate  (cytosol)
   MetaNetX MNXR102567

42. Glycerophosphodiester phosphodiesterase (Glycerophosphocholine), EC 3.1.4.2, 3.1.4.46
   Sn-Glycero-3-phosphocholine + H2O => Choline + Glycerol 3-phosphate + H+  (cytosol)
   Genes: k141_166_14 or k141_27_4
   Rhea 16061, 16062; KEGG R01030; MetaNetX MNXR100410

43. Glycerol-3-phosphate acyltransferase (C12:0), EC 2.3.1.15
   Dodecanoyl-ACP (n-C12:0ACP) + Glycerol 3-phosphate => 1-dodecanoyl-sn-glycerol 3-phosphate + Acyl carrier protein  (cytosol)
   Genes: k141_137_34 or k141_137_35
   MetaNetX MNXR99854

44. Glycerol-3-phosphate acyltransferase (C14:1), EC 2.3.1.15
   Glycerol 3-phosphate + Cis-tetradec-7-enoyl-[acyl-carrier protein] (n-C14:1) => 1-tetradec-7-enoyl-sn-glycerol 3-phosphate + Acyl carrier protein  (cytosol)
   Genes: k141_137_34
   MetaNetX MNXR99856

45. Glycerol-3-phosphate acyltransferase (C16:1), EC 2.3.1.15
   Glycerol 3-phosphate + Cis-hexadec-9-enoyl-[acyl-carrier protein] (n-C16:1) => 1-hexadec-9-enoyl-sn-glycerol 3-phosphate + Acyl carrier protein  (cytosol)
   Genes: k141_137_34 or k141_137_35
   MetaNetX MNXR99859

46. Glycerol 3 phosphate dehydrogenase  NAD, EC 1.1.1.8, 1.1.1.94
   Dihydroxyacetone phosphate + H+ + NADH <=> Glycerol 3-phosphate + NAD+  (cytosol)
   Genes: k141_111_16 or k141_40_34
   Rhea 11092, 11093; KEGG R00842; MetaNetX MNXR99876

47. Glycerol 3 phosphate dehydrogenase  menaquinone 7
   Glycerol 3-phosphate + Menaquinone 7 => Dihydroxyacetone phosphate + Menaquinol 7  (cytosol)
   Genes: k141_125_75
   MetaNetX MNXR99879

48. Glycerophosphodiester phosphodiesterase (Glycerophosphoethanolamine), EC 3.1.4.2, 3.1.4.46
   Sn-Glycero-3-phosphoethanolamine + H2O => Ethanolamine + Glycerol 3-phosphate + H+  (cytosol)
   Genes: k141_166_14 or k141_27_4
   Rhea 29319, 29320; KEGG R01470; MetaNetX MNXR100411

49. Glycerophosphodiester phosphodiesterase (Glycerophosphoserine), EC 3.1.4.46
   Glycerophosphoserine + H2O => Glycerol 3-phosphate + H+ + L-Serine  (cytosol)
   Genes: k141_166_14 or k141_27_4
   Rhea 29875, 29876; MetaNetX MNXR100412

50. Glycerophosphodiester phosphodiesterase (Glycerophosphoinositol), EC 3.1.4.44
   Sn-Glycero-3-phospho-1-inositol + H2O => Glycerol 3-phosphate + H+ + Myo-Inositol  (cytosol)
   Genes: k141_166_14 or k141_27_4
   Rhea 16501, 16502; KEGG R01193; MetaNetX MNXR100414

51. Lysophospholipase L2 (2-acylglycerophosphotidate, n-C14:1), EC 3.1.1.5
   2-tetradec-7-enoyl-sn-glycerol 3-phosphate + H2O => Glycerol 3-phosphate + 2 H+ + Tetradecenoate (n-C14:1)  (cytosol)
   MetaNetX MNXR101164

52. 2-acyl-glycerophospho-ethanolamine acyltransferase (n-C14:1)
   2-Acyl-sn-glycero-3-phosphoethanolamine (n-C14:1) + ATP + Tetradecenoate (n-C14:1) => AMP + Phosphatidylethanolamine (ditetradec-7-enoyl, n-C14:1) + Diphosphate  (cytosol)
   MetaNetX MNXR94759

53. Lysophospholipase L2 (2-acylglycerophosphotidate, n-C16:1)
   2-hexadec-9-enoyl-sn-glycerol 3-phosphate + H2O => Glycerol 3-phosphate + 2 H+ + Hexadecenoate (n-C16:1)  (cytosol)
   MetaNetX MNXR101166

54. 2-acyl-glycerophospho-ethanolamine acyltransferase (n-C16:1)
   2-Acyl-sn-glycero-3-phosphoethanolamine (n-C16:1) + ATP + Hexadecenoate (n-C16:1) => AMP + Phosphatidylethanolamine (dihexadec-9enoyl, n-C16:1) + Diphosphate  (cytosol)
   MetaNetX MNXR94761

55. Lysophospholipase L2 (2-acylglycerophosphoglycerol, n-C14:1)
   2-Acyl-sn-glycero-3-phosphoglycerol (n-C14:1) + H2O => Glycerophosphoglycerol + H+ + Tetradecenoate (n-C14:1)  (cytosol)
   MetaNetX MNXR101192

56. Glycerophosphodiester phosphodiesterase (Glycerophosphoglycerol), EC 3.1.4.46
   Glycerophosphoglycerol + H2O => Glycerol 3-phosphate + Glycerol + H+  (cytosol)
   Genes: k141_166_14 or k141_27_4
   MetaNetX MNXR100413

57. Lysophospholipase L2 (2-acylglycerophosphoglycerol, n-C16:1)
   2-Acyl-sn-glycero-3-phosphoglycerol (n-C16:1) + H2O => Glycerophosphoglycerol + H+ + Hexadecenoate (n-C16:1)  (cytosol)
   MetaNetX MNXR101194

58. Phosphatidylglycerol phosphate phosphatase (periplasm, n-C14:0), EC 3.1.3.27
   H2O + Phosphatidylglycerophosphate (didodecanoyl, n-C12:0) => Phosphatidylglycerol (didodecanoyl, n-C12:0) + Phosphate  (periplasm)
   MetaNetX MNXR102560

59. Cardiolipin synthase (periplasmic, n-C12:0)
   2 Phosphatidylglycerol (didodecanoyl, n-C12:0) <=> Cardiolipin (tetradodecanoyl, n-C12:0) + Glycerol  (periplasm)
   Genes: k141_25_13 or k141_40_22
   MetaNetX MNXR96781

60. Cardiolipin hydrolase (periplasm, n-C12:0)
   Cardiolipin (tetradodecanoyl, n-C12:0) + H2O => H+ + 1,2-didodecanoyl-sn-glycerol 3-phosphate + Phosphatidylglycerol (didodecanoyl, n-C12:0)  (periplasm)
   MetaNetX MNXR96774

61. Phosphatidate phosphatase (periplasmic, n-C12:0)
   H2O + 1,2-didodecanoyl-sn-glycerol 3-phosphate => 1,2-Diacyl-sn-glycerol (didodecanoyl, n-C12:0) + Phosphate  (periplasm)
   MetaNetX MNXR102347

62. Phospholipase A2 (phosphatidylglycerol, n-C12:0) (periplasm)
   H2O + Phosphatidylglycerol (didodecanoyl, n-C12:0) => 1-Acyl-sn-glycero-3-phosphoglycerol (n-C12:0) + Dodecanoate (n-C12:0) + H+  (periplasm)
   MetaNetX MNXR103003

63. Lysophospholipase L1 (2-acylglycerophosphoglycerol, n-C12:0) (periplasm)
   1-Acyl-sn-glycero-3-phosphoglycerol (n-C12:0) + H2O => Dodecanoate (n-C12:0) + Glycerophosphoglycerol + H+  (periplasm)
   MetaNetX MNXR101155

64. Cardiolipin synthase (periplasmic, n-C14:0)
   2 Phosphatidylglycerol (ditetradecanoyl, n-C14:0) <=> Cardiolipin (tetratetradecanoyl, n-C14:0) + Glycerol  (periplasm)
   Genes: k141_25_13 or k141_40_22
   MetaNetX MNXR96782

65. Cardiolipin hydrolase (periplasm, n-C14:0)
   Cardiolipin (tetratetradecanoyl, n-C14:0) + H2O => H+ + 1,2-ditetradecanoyl-sn-glycerol 3-phosphate + Phosphatidylglycerol (ditetradecanoyl, n-C14:0)  (periplasm)
   MetaNetX MNXR96775

66. Phosphatidate phosphatase (periplasmic, n-C14:0)
   H2O + 1,2-ditetradecanoyl-sn-glycerol 3-phosphate => 1,2-Diacyl-sn-glycerol (ditetradecanoyl, n-C14:0) + Phosphate  (periplasm)
   MetaNetX MNXR102348

67. Cardiolipin synthase (periplasmic, n-C14:1)
   2 Phosphatidylglycerol (ditetradec-7-enoyl, n-C14:1) <=> Cardiolipin (tetratetradec-7-enoyl, n-C14:1) + Glycerol  (periplasm)
   Genes: k141_25_13 or k141_40_22
   MetaNetX MNXR96783

68. Cardiolipin hydrolase (periplasm, n-C14:1)
   Cardiolipin (tetratetradec-7-enoyl, n-C14:1) + H2O => H+ + 1,2-ditetradec-7-enoyl-sn-glycerol 3-phosphate + Phosphatidylglycerol (ditetradec-7-enoyl, n-C14:1)  (periplasm)
   MetaNetX MNXR96776

69. Phosphatidate phosphatase (periplasmic, n-C14:1)
   H2O + 1,2-ditetradec-7-enoyl-sn-glycerol 3-phosphate => 1,2-Diacyl-sn-glycerol (ditetradec-7-enoyl, n-C14:1) + Phosphate  (periplasm)
   MetaNetX MNXR102349

70. Phospholipase A1 (phosphatidate, n-C14:1) (periplasm), EC 3.1.1.32
   H2O + 1,2-ditetradec-7-enoyl-sn-glycerol 3-phosphate => 2-tetradec-7-enoyl-sn-glycerol 3-phosphate + Tetradecenoate (n-C14:1)  (periplasm)
   MetaNetX MNXR102969

71. Phospholipase A1 (phosphatidylglycerol, n-C14:1) (periplasm)
   H2O + Phosphatidylglycerol (ditetradec-7-enoyl, n-C14:1) => 2-Acyl-sn-glycero-3-phosphoglycerol (n-C14:1) + H+ + Tetradecenoate (n-C14:1)  (periplasm)
   MetaNetX MNXR102983

72. Cardiolipin synthase (periplasmic, n-C16:0)
   2 Phosphatidylglycerol (dihexadecanoyl, n-C16:0) <=> Cardiolipin (tetrahexadecanoyl, n-C16:0) + Glycerol  (periplasm)
   Genes: k141_25_13 or k141_40_22
   MetaNetX MNXR96784

73. Cardiolipin hydrolase (periplasm, n-C16:0)
   Cardiolipin (tetrahexadecanoyl, n-C16:0) + H2O => H+ + 1,2-dihexadecanoyl-sn-glycerol 3-phosphate + Phosphatidylglycerol (dihexadecanoyl, n-C16:0)  (periplasm)
   MetaNetX MNXR96777

74. Phosphatidate phosphatase (periplasmic, n-C16:0), EC 3.1.3.4
   H2O + 1,2-dihexadecanoyl-sn-glycerol 3-phosphate => 1,2-Diacyl-sn-glycerol (dihexadecanoyl, n-C16:0) + Phosphate  (periplasm)
   MetaNetX MNXR102350

75. Cardiolipin synthase (periplasmic, n-C16:1)
   2 Phosphatidylglycerol (dihexadec-9-enoyl, n-C16:1) <=> Cardiolipin (tetrahexadec-9-enoyl, n-C16:1) + Glycerol  (periplasm)
   Genes: k141_25_13 or k141_40_22
   MetaNetX MNXR96786

76. Cardiolipin hydrolase (periplasm, n-C16:1)
   Cardiolipin (tetrahexadec-9-enoyl, n-C16:1) + H2O => H+ + 1,2-dihexadec-9-enoyl-sn-glycerol 3-phosphate + Phosphatidylglycerol (dihexadec-9-enoyl, n-C16:1)  (periplasm)
   MetaNetX MNXR96778

77. Phosphatidate phosphatase (periplasmic, n-C16:1)
   H2O + 1,2-dihexadec-9-enoyl-sn-glycerol 3-phosphate => 1,2-Diacyl-sn-glycerol (dihexadec-9-enoyl, n-C16:1) + Phosphate  (periplasm)
   MetaNetX MNXR102353

78. Phospholipase A1 (phosphatidate, n-C16:1) (periplasm)
   H2O + 1,2-dihexadec-9-enoyl-sn-glycerol 3-phosphate => 2-hexadec-9-enoyl-sn-glycerol 3-phosphate + Hexadecenoate (n-C16:1)  (periplasm)
   MetaNetX MNXR102971

79. Phospholipase A1 (phosphatidylglycerol, n-C16:1) (periplasm)
   H2O + Phosphatidylglycerol (dihexadec-9-enoyl, n-C16:1) => 2-Acyl-sn-glycero-3-phosphoglycerol (n-C16:1) + H+ + Hexadecenoate (n-C16:1)  (periplasm)
   MetaNetX MNXR102985

80. Cardiolipin synthase (periplasmic, n-C18:0)
   2 Phosphatidylglycerol (dioctadecanoyl, n-C18:0) <=> Cardiolipin (tetraoctadecanoyl, n-C18:0) + Glycerol  (periplasm)
   Genes: k141_25_13 or k141_40_22
   MetaNetX MNXR96787

81. Cardiolipin hydrolase (periplasm, n-C18:0)
   Cardiolipin (tetraoctadecanoyl, n-C18:0) + H2O => H+ + 1,2-dioctadecanoyl-sn-glycerol 3-phosphate + Phosphatidylglycerol (dioctadecanoyl, n-C18:0)  (periplasm)
   MetaNetX MNXR96779

82. Phosphatidate phosphatase (periplasmic, n-C18:0)
   H2O + 1,2-dioctadecanoyl-sn-glycerol 3-phosphate => 1,2-Diacyl-sn-glycerol (dioctadecanoyl, n-C18:0) + Phosphate  (periplasm)
   MetaNetX MNXR102354

83. Cardiolipin synthase (periplasmic, n-C18:1)
   2 Phosphatidylglycerol (dioctadec-11-enoyl, n-C18:1) <=> Cardiolipin (tetraoctadec-11-enoyl, n-C18:1) + Glycerol  (periplasm)
   Genes: k141_25_13 or k141_40_22
   MetaNetX MNXR96788

84. Cardiolipin hydrolase (periplasm, n-C18:1)
   Cardiolipin (tetraoctadec-11-enoyl, n-C18:1) + H2O => H+ + 1,2-dioctadec-11-enoyl-sn-glycerol 3-phosphate + Phosphatidylglycerol (dioctadec-11-enoyl, n-C18:1)  (periplasm)
   MetaNetX MNXR96780

85. Phosphatidate phosphatase (periplasmic, n-C18:1)
   H2O + 1,2-dioctadec-11-enoyl-sn-glycerol 3-phosphate => 1,2-Diacyl-sn-glycerol (dioctadec-11-enoyl, n-C18:1) + Phosphate  (periplasm)
   MetaNetX MNXR102356

86. Phosphatidylglycerol phosphate phosphatase (periplasm, n-C14:0)
   H2O + Phosphatidylglycerophosphate (ditetradecanoyl, n-C14:0) => Phosphatidylglycerol (ditetradecanoyl, n-C14:0) + Phosphate  (periplasm)
   MetaNetX MNXR102561

87. Phosphatidylglycerol phosphate phosphatase (periplasm, n-C14:1)
   H2O + Phosphatidylglycerophosphate (ditetradec-7-enoyl, n-C14:1) => Phosphatidylglycerol (ditetradec-7-enoyl, n-C14:1) + Phosphate  (periplasm)
   MetaNetX MNXR102562

88. Phosphatidylglycerol phosphate phosphatase (periplasm, n-C16:0), EC 3.1.3.27
   H2O + Phosphatidylglycerophosphate (dihexadecanoyl, n-C16:0) => Phosphatidylglycerol (dihexadecanoyl, n-C16:0) + Phosphate  (periplasm)
   MetaNetX MNXR102563

89. Phosphatidylglycerol phosphate phosphatase (periplasm, n-C16:1), EC 3.1.3.27
   H2O + Phosphatidylglycerophosphate (dihexadec-9-enoyl, n-C16:1) => Phosphatidylglycerol (dihexadec-9-enoyl, n-C16:1) + Phosphate  (periplasm)
   MetaNetX MNXR102565

90. Phosphatidylglycerol phosphate phosphatase (periplasm, n-C18:0), EC 3.1.3.27
   H2O + Phosphatidylglycerophosphate (dioctadecanoyl, n-C18:0) => Phosphatidylglycerol (dioctadecanoyl, n-C18:0) + Phosphate  (periplasm)
   MetaNetX MNXR102566

91. Phosphatidylglycerol phosphate phosphatase (periplasm, n-C18:1), EC 3.1.3.27
   H2O + Phosphatidylglycerophosphate (dioctadec-11-enoyl, n-C18:1) => Phosphatidylglycerol (dioctadec-11-enoyl, n-C18:1) + Phosphate  (periplasm)
   MetaNetX MNXR102567

92. Phospholipase A1 (phosphatidylethanolamine, n-C14:1) (periplasm)
   H2O + Phosphatidylethanolamine (ditetradec-7-enoyl, n-C14:1) => 2-Acyl-sn-glycero-3-phosphoethanolamine (n-C14:1) + H+ + Tetradecenoate (n-C14:1)  (periplasm)
   MetaNetX MNXR102976

93. Phospholipase A1 (phosphatidylethanolamine, n-C16:1) (periplasm)
   H2O + Phosphatidylethanolamine (dihexadec-9enoyl, n-C16:1) => 2-Acyl-sn-glycero-3-phosphoethanolamine (n-C16:1) + H+ + Hexadecenoate (n-C16:1)  (periplasm)
   MetaNetX MNXR102978

94. Phospholipase A2 (phosphatidylethanolamine, n-C12:0) (periplasm)
   H2O + Phosphatidylethanolamine (didodecanoyl, n-C12:0) => 1-Acyl-sn-glycero-3-phosphoethanolamine (n-C12:0) + Dodecanoate (n-C12:0) + H+  (periplasm)
   MetaNetX MNXR102996

95. Lysophospholipase L1 (2-acylglycerophosphoethanolamine, n-C12:0) (periplasm)
   1-Acyl-sn-glycero-3-phosphoethanolamine (n-C12:0) + H2O => Dodecanoate (n-C12:0) + Sn-Glycero-3-phosphoethanolamine + H+  (periplasm)
   MetaNetX MNXR101148